iYLI647 (erik40021/Modeling_iGEM): Pyruvate Metabolism
Organism: an organism or community that the file does not name
8 reactions.

reaction | equation | compartment | EC | gene rule | PMID
acetyl CoA synthetase | Coenzyme_A + Acetate + ATP => Acetyl_CoA + AMP + Diphosphate | peroxisome | 6.2.1.1 | - | -
alcohol dehydrogenase ethanol | Nicotinamide adenine dinucleotide + Ethanol <=> H + Nicotinamide adenine dinucleotide reduced + Acetaldehyde | cytoplasm | 1.1.1.1, 1.1.1.71 | - | -
formaldehyde dehydrogenase | Nicotinamide adenine dinucleotide + Formaldehyde + Reduced_glutathione <=> H + Nicotinamide adenine dinucleotide reduced + S_Formylglutathione | cytoplasm | 1.1.1.284, 1.2.1.1 | - | -
pyruvate decarboxylase | H + Pyruvate => CO2 + Acetaldehyde | cytoplasm | 4.1.1.1 | - | -
acetyl CoA hydrolase | H2O + Acetyl_CoA => H + Acetate + Coenzyme_A | cytoplasm | 3.1.2.1 | - | - Closed in the default model.
acetyl CoA synthetase | ATP + Acetate + Coenzyme_A => AMP + Diphosphate + Acetyl_CoA | cytoplasm | 6.2.1.1 | - | -
acetyl CoA synthetase | Coenzyme_A + ATP + Acetate => Acetyl_CoA + AMP + Diphosphate | mitochondrion | 6.2.1.1 | - | -
homocitrate synthase | H2O + Acetyl_CoA + 2_Oxoglutarate => H + Coenzyme_A + 2 Hydroxybutane 1 2 4 tricarboxylate | mitochondrion | - | - | -